KBase model GCF_000183385.1: Tryptophan metabolism
Organism: Mycoplasmopsis bovis PG45
3 reactions.
The model file names no subsystems; reactions are grouped by the subsystem or pathway that their identifiers have in BiGG, VMH, KEGG or MetaCyc, so a group may be only a fragment of its pathway.

1. L-Kynurenine hydrolase, EC 3.7.1.3
   L-Alanine + H+ + Anthranilate -> H2O + L-Kynurenine  (cytosol)

2. N-Formyl-L-kynurenine amidohydrolase, EC 3.5.1.9
   Formate + H+ + L-Kynurenine -> H2O + N-Formylkynurenine  (cytosol)

3. L-tryptophan:oxygen 2,3-oxidoreductase (decyclizing), EC 1.13.11.11, 1.13.11.52
   N-Formylkynurenine -> O2 + L-Tryptophan  (cytosol)